AGORA2 Escherichia coli p0305293 2: Biotin metabolism
Organism: Escherichia coli p0305293 2
17 reactions and 9 genes.

- L-alanine + H+ + Pimeloyl-CoA <=> 8-Amino-7-oxononanoate + CO2 + CoA in the cytosol. 8-amino-7-oxononanoate synthase (EC 2.3.1.47), no gene assigned. MetaNetX MNXR733.
- 8-Amino-7-oxononanoate + S-Adenosyl-L-methionine <=> S-Adenosyl-4-methylthio-2-oxobutanoate + 7,8-Diaminononanoate in the cytosol. adenosylmethionine-8-amino-7-oxononanoate transaminase (EC 2.6.1.62), encoded by 1116090.3.1135.peg. MetaNetX MNXR700.
- ATP + CO2 + 7,8-Diaminononanoate => ADP + Dethiobiotin + 3 H+ + phosphate in the cytosol. dethiobiotin synthase (EC 6.3.3.3), encoded by 1116090.3.1139.peg or 1116090.3.2110.peg. MetaNetX MNXR1455.
- S-Adenosyl-L-methionine + Dethiobiotin + Sulfur => Biotin + 5-Deoxyadenosine + H+ + L-methionine in the cytosol. Biotin synthase (EC 2.8.1.6), encoded by 1116090.3.1136.peg. MetaNetX MNXR81823.
- d-biotin d-sulfoxide + H+ + NADH => Biotin + H2O + NAD+ in the cytosol. Biotin sulfoxide reductase (EC 1.-.-.-), encoded by ECP03052932_RS21060. MetaNetX MNXR26767.
- d-biotin d-sulfoxide + H+ + NADPH => Biotin + H2O + NADP+ in the cytosol. Biotin sulfoxide reductase (EC 1.-.-.-), encoded by ECP03052932_RS21060. MetaNetX MNXR26768.
- Holocarboxylase (biotin covalent bound to Lys residue of apoC) + ATP + Bicarbonate => ADP + Carboxybiotin-carboxyl-carrier protein + H+ + phosphate in the cytosol. biotin-carboxyl-carrier-protein:carbon-dioxide ligase (ADP-forming), encoded by ECP03052932_RS19900 and unknown gene and ECP03052932_RS22230 and ECP03052932_RS19895.
- S-Adenosyl-L-methionine + Malonyl-CoA => S-Adenosyl-L-homocysteine + Malonyl-CoA methyl ester in the cytosol. Malonyl-CoA methyltransferase BioC (EC 2.1.1.197), no gene assigned.
- H+ + Malonyl-[acyl-carrier protein] + Malonyl-CoA methyl ester => 3-ketoglutaryl-ACP methyl ester + CO2 + CoA in the cytosol. Malonyl-CoA condensation catalyzed by FabH, no gene assigned.
- 3-ketoglutaryl-ACP methyl ester + H+ + NADPH => 3-hydroxyglutaryl-ACP methyl ester + NADP+ in the cytosol. 3-ketoacyl-ACP-reductase (FabG), no gene assigned.
- 3-hydroxyglutaryl-ACP methyl ester => Enoylglutaryl-ACP methyl ester + H2O in the cytosol. 3-hydroxyacyl-ACP-dehydratase (FabZ), no gene assigned.
- Enoylglutaryl-ACP methyl ester + H+ + NADPH => Glutaryl-ACP methyl ester + NADP+ in the cytosol. Enoyl-ACP-reductase (FabI), no gene assigned.
- Glutaryl-ACP methyl ester + H+ + Malonyl-[acyl-carrier protein] => 3-ketopimeloyl-ACP methyl ester + acyl carrier protein + CO2 in the cytosol. Glutaryl-ACP condensation catalyzed by FabB or FabF, no gene assigned.
- 3-ketopimeloyl-ACP methyl ester + H+ + NADPH => 3-hydroxypimeloyl-ACP methyl ester + NADP+ in the cytosol. 3-ketoacyl-ACP-reductase (FabG), no gene assigned.
- 3-hydroxypimeloyl-ACP methyl ester => Enoylpimeloyl-ACP methyl ester + H2O in the cytosol. 3-hydroxyacyl-ACP-dehydratase (FabZ), no gene assigned.
- Enoylpimeloyl-ACP methyl ester + H+ + NADPH => NADP+ + Pimeloyl-ACP methyl ester in the cytosol. Enoyl-ACP-reductase (FabI), no gene assigned.
- H2O + Pimeloyl-ACP methyl ester => H+ + methanol + Pimeloyl-ACP in the cytosol. Cleavage of ester from pimeloyl-ACP methyl ester (BioH) (EC 3.1.1.85), encoded by 1116090.3.4039_4.peg.